GCA_010120595.1 (dienerlab/2026_strain_course): L-lysine degradation X
Organism: an organism or community that the file does not name
5 reactions and 2 genes.

reaction | equation | compartment | EC | gene rule | PMID
rxn00653_c0: 3-aminopropanal:NAD+ oxidoreductase | 2 H+ + NADH + beta-Alanine <=> H2O + NAD + 3-Aminopropanal | cytosol | 1.2.1.5 | CP038020_1_1807 | -
rxn01631_c0: 5-Aminopentanoate:2-oxoglutarate aminotransferase | 2-Oxoglutarate + 5-Aminopentanoate <=> L-Glutamate + 5-Oxopentanoate | cytosol | 2.6.1.48 | CP038020_1_947 | -
rxn01729_c0: glutarate-semialdehyde:NAD+ oxidoreductase | H2O + NAD + 5-Oxopentanoate <=> 2 H+ + NADH + Glutarate | cytosol | 1.2.1.20 | CP038020_1_1807 | -
rxn01851_c0: 4-aminobutanal:NAD+ 1-oxidoreductase | H2O + NAD + 4-Aminobutanal => 2 H+ + NADH + GABA | cytosol | 1.2.1.3 | CP038020_1_1807 | -
rxn13788_c0: 1-pyrroline dehydrogenase | 2 H2O + NAD + 1-Pyrroline => 2 H+ + NADH + GABA | cytosol | 1.2.1.19 | CP038020_1_1807 | -